Gut microbiome atlas model msp_0376: Lysine biosynthesis
Organism: [Bacteroides] pectinophilus (metagenomic species pangenome msp_0376)
13 reactions.
The model file names no subsystems; reactions are grouped by the subsystem or pathway that their identifiers have in BiGG, VMH, KEGG or MetaCyc, so a group may be only a fragment of its pathway.

1. L-2-Aminoadipate:2-oxoglutarate aminotransferase, EC 2.6.1.39
   2-Oxoglutarate + L-2-Aminoadipate ⇌ L-Glutamate + 2-Oxoadipate  (cytosol)

2. Acetyl-L,L-diaminopimelate aminotransferase, EC 2.6.1.-
   2-Oxoglutarate + N-acetyl-LL-2,6-diaminopimelate ⇌ L-Glutamate + L-2-Acetamido-6-oxopimelate  (cytosol)

3. N-Succinyl-L-2,6-diaminoheptanedioate:2-ocoglytarate, EC 2.6.1.17
   2-Oxoglutarate + N-Succinyl-L-2,6-diaminopimelate ⇌ L-Glutamate + N-Succinyl-L-2-amino-6-oxopimelate  (cytosol)

4. Acetyl-CoA:L-2,3,4,5-tetrahydrodipicolinate N2-acetyltransferase, EC 2.3.1.89
   H2O + Acetyl-CoA + tetrahydrodipicolinate ⇌ CoA + L-2-Acetamido-6-oxopimelate  (cytosol)

5. N6-Acetyl-LL-2,6-diaminoheptanedioate amidohydrolase, EC 3.5.1.47
   H2O + N-acetyl-LL-2,6-diaminopimelate → Acetate + LL-2,6-Diaminopimelate  (cytosol)

6. LL-2,6-Diaminoheptanedioate 2-epimerase, EC 5.1.1.7
   LL-2,6-Diaminopimelate ⇌ meso-2,6-Diaminopimelate  (cytosol)

7. meso-2,6-Diaminoheptanedioate carboxy-lyase, EC 4.1.1.20
   H+ + meso-2,6-Diaminopimelate → CO2 + L-Lysine  (cytosol)

8. N6-(L-1,3-Dicarboxypropyl)-L-lysine:NAD+ oxidoreductase, EC 1.5.1.7
   NADH + 2-Oxoglutarate + L-Lysine + H+ → H2O + NAD + Saccharopine  (cytosol)

9. UDP-N-acetylmuramoyl-L-alanyl-D-glutamate:meso-2,6-, EC 6.3.2.13
   ATP + meso-2,6-Diaminopimelate + UDP-N-acetylmuramoyl-L-alanyl-D-glutamate → ADP + Phosphate + H+ + UDP-N-acetylmuramoyl-L-alanyl-D-gamma-glutamyl-meso-2-6-diaminopimelate  (cytosol)

10. UDP-N-acetylmuramoyl-L-alanyl-D-glutamyl-meso-2,6-, EC 6.3.2.10, 6.3.2.15
   ATP + Ala-Ala + UDP-N-acetylmuramoyl-L-alanyl-D-gamma-glutamyl-meso-2-6-diaminopimelate → ADP + Phosphate + H+ + UDP-N-acetylmuramoyl-L-alanyl-D-glutamyl-6-carboxy-L-lysyl-D-alanyl- D-alanine  (cytosol)

11. LL-2,6-diaminoheptanedioate:2-oxoglutarate aminotransferase, EC 2.6.1.83
   2-Oxoglutarate + LL-2,6-Diaminopimelate → H2O + L-Glutamate + H+ + tetrahydrodipicolinate  (cytosol)

12. 2,3,4,5-Tetrahydrodipicolinate:NAD+ oxidoreductase, EC 1.3.1.26
   NAD + tetrahydrodipicolinate ⇌ NADH + H+ + Dihydrodipicolinate  (cytosol)

13. 2,3,4,5-Tetrahydrodipicolinate:NADP+ oxidoreductase, EC 1.3.1.26
   NADP + tetrahydrodipicolinate ⇌ NADPH + H+ + Dihydrodipicolinate  (cytosol)